ECOR71_model (tsuruubi/ECORMA): Aromatic Acid Breakdown
Organism: an organism or community that the file does not name
3 reactions and 4 genes.
The model file names no subsystems; reactions are grouped by the subsystem or pathway that their identifiers have in BiGG, VMH, KEGG or MetaCyc, so a group may be only a fragment of its pathway.

1. HPA permease (3HOXPACt2pp)
   3 Hydroxyphenylacetic acid C8H8O3 [periplasm] + H+ [periplasm] => 3 Hydroxyphenylacetic acid C8H8O3 [cytosol] + H+ [cytosol]
   MetaNetX MNXR94898

2. HPA monooxygenase (3HPAOX), EC 1.14.13.3, 1.14.14.9
   3 Hydroxyphenylacetic acid C8H8O3 + H+ + Nicotinamide adenine dinucleotide - reduced + O2 => 3-4-Dihydroxyphenylacetate + H2O + Nicotinamide adenine dinucleotide  (cytosol)
   KEGG R03299; MetaNetX MNXR94899

3. Phenylacetic acid transport via outer membrane porin (PACt1)
   Phenylacetic acid [extracellular space] <=> Phenylacetic acid [periplasm]
   Genes: ECOR71_cds_1053 or ECOR71_cds_1610 or ECOR71_cds_1817 or ECOR71_cds_4083
   MetaNetX MNXR102320

Genes: ECOR71_cds_1053, ECOR71_cds_1610, ECOR71_cds_1817, ECOR71_cds_4083